AGORA2 Bacteroides fragilis CL07T00C01: Purine catabolism
Organism: Bacteroides fragilis CL07T00C01
16 reactions and 23 genes.

reaction | equation | compartment | EC | gene rule | PMID
5AIZCDC: 5aizc decarboxylase | 5-amino-1-(5-phospho-D-ribosyl)imidazole-4-carboxylate + proton => 5-amino-1-(5-phospho-D-ribosyl)imidazole + Carbon dioxide | cytosol | 4.1.1.21 | (HMPREF1055_RS06950 and unknown gene) or HMPREF1055_RS06950 | -
5HISAH: 5-Hydroxyisourate amidohydrolase | 5-Hydroxyisourate + Water <=> 5-Hydroxy-2-oxo-4-ureido-2,5-dihydro-1H-imidazole-5-carboxylate + proton | cytosol | - | HMPREF1055_RS02400 or WP_005788965.1 | -
ALLTNS: 2-oxo-4-hydroxy-4-carboxy-5-ureidoimidazoline decarboxylase | 5-Hydroxy-2-oxo-4-ureido-2,5-dihydro-1H-imidazole-5-carboxylate + proton => Allantoin + Carbon dioxide | cytosol | 4.1.1.97 | WP_032496705.1 | -
ADNUC: adenosine hydrolase | Adenosine + Water => Adenine + D-ribose | cytosol | 3.2.2.8 | WP_005781763.1 or HMPREF1055_RS07405 | -
PUNP2: Purine-Nucleoside Phosphorylase (Deoxyadenosine) | 2-deoxyadenosine + hydrogenphosphate <=> 2-Deoxy-D-ribose 1-phosphate + Adenine | cytosol | 2.4.2.1 | (HMPREF1055_RS06115 or HMPREF1055_RS13575) or WP_005789915.1 | -
PUNP4: Purine-Nucleoside Phosphorylase (Deoxyguanosine) | Deoxyguanosine + hydrogenphosphate <=> 2-Deoxy-D-ribose 1-phosphate + Guanine | cytosol | 2.4.2.1, 2.4.2.4 | (HMPREF1055_RS13575 or HMPREF1055_RS06115) or WP_005789915.1 | -
PUNP6: Purine-Nucleoside Phosphorylase (Deoxyinosine) | Deoxyinosine + hydrogenphosphate <=> 2-Deoxy-D-ribose 1-phosphate + Hypoxanthine | cytosol | 2.4.2.1, 2.4.2.4 | (HMPREF1055_RS13575 or HMPREF1055_RS06115) or WP_005789915.1 | -
PUNP5: Purine-Nucleoside Phosphorylase (Inosine) | Inosine + hydrogenphosphate <=> Hypoxanthine + alpha-D-Ribose 1-phosphate | cytosol | 2.4.2.1, 2.4.2.15 | (HMPREF1055_RS06115 or HMPREF1055_RS13575) or WP_005789915.1 or WP_005786213.1 | -
PNSDOPRT: Purine nucleoside:orthophosphate ribosyltransferase | Nebularine + hydrogenphosphate <=> Purine + alpha-D-Ribose 1-phosphate | cytosol | - | WP_005789915.1 | -
PUNP3: Purine-Nucleoside Phosphorylase (Guanosine) | Guanosine + hydrogenphosphate <=> Guanine + alpha-D-Ribose 1-phosphate | cytosol | 2.4.2.1, 2.4.2.15 | (HMPREF1055_RS06115 or HMPREF1055_RS13575) or WP_005789915.1 or WP_005786213.1 | -
DPPT: dGTP:depurinated-DNA purine transferase | dGTP + Depurinated DNA + 4 proton <=> Dna-Containing-Guanine + Deoxyribose triphosphate | cytosol | - | HMPREF1055_RS20735 or WP_005788030.1 | -
NTD11: 5-Nucleotidase (IMP) | Water + IMP => Inosine + hydrogenphosphate | cytosol | 3.1.3.5, 3.1.3.99 | HMPREF1055_RS16440 or HMPREF1055_RS03040 or WP_005796458.1 or HMPREF1055_RS10725 or HMPREF1055_RS10730 | -
UICH: 5-Ureido-4-imidazole carboxylate hydrolase | 5-Ureido-4-imidazole carboxylate + Water + 2 proton <=> 4-Amino-5-imidazolecarboxylic acid + Carbon dioxide + Ammonium | cytosol | - | WP_008768885.1 or HMPREF1055_RS20045 | -
URDGLYAH: Ureidoglycine aminohydrolase | Water + Ureidoglycine <=> Ammonium + (-)-Ureidoglycolate | cytosol | 3.5.3.26 | WP_008768885.1 or HMPREF1055_RS20045 | -
XPPT: xanthine phosphoribosyltransferase | 5-Phospho-alpha-D-ribose 1-diphosphate + Xanthine => Diphosphate + Xanthosine 5-phosphate | cytosol | 2.4.2.22, 2.4.2.8 | 997882.3.1269.peg | -
XPPTr: Xanthine phosphoribosyltransferase, reversible | Diphosphate + Xanthosine 5-phosphate <=> 5-Phospho-alpha-D-ribose 1-diphosphate + Xanthine | cytosol | 2.4.2.22, 2.4.2.8 | HMPREF1055_RS13275 or (HMPREF1055_RS15950 or WP_005786581.1) | -